# Protein export - Haloferax volcanii wsp1
KEGG pathway hale03060
Organism: Haloferax volcanii wsp1 (Prokaryotes > Archaea > Methanobacteriota > Haloferax)
The steps and any description are KEGG's general ones. This genome's genes are matched to them by orthology.
Class: Genetic Information Processing > Folding, sorting and degradation

The protein export is the active transport of proteins from the cytoplasm to the exterior of the cell, or to the periplasmic compartment in Gram-negative bacteria. The sec dependent pathway is the general protein export system that transports newly synthesized proteins into or across the cell membrane. The translocation channel is formed from a conserved trimeric membrane protein complex, called the Sec61/SecY complex. The twin-arginine translocation (Tat) pathway is another protein transport system that transports folded proteins in bacteria, archaea, and chloroplasts. Many Tat systems comprise three functionally different membrane proteins, TatA, TatB, and TatC, but TatA and TatE seem to have overlapping functions, with TatA having by far the more important role.

Genes:
- secY (G3A49_16395): preprotein translocase subunit SecY [K03076]
- secY (G3A49_05150): preprotein translocase subunit SecY [K03076]
- G3A49_12865: preprotein translocase subunit SecD [K03072]
- G3A49_12860: protein translocase subunit SecF [K03074]
- ffh (G3A49_00985): signal recognition particle protein [K03106; EC 3.6.5.4]
- ftsY (G3A49_00970): signal recognition particle-docking protein FtsY [K03110]
- G3A49_03635: protein translocase SEC61 complex subunit gamma [K07342]
- G3A49_08770: signal recognition particle protein Srp19 [K03105]
- G3A49_00185: TRC40/GET3/ArsA family transport-energizing ATPase [K01551; EC 7.3.2.7, 7.3.-.-]
- G3A49_03665: TRC40/GET3/ArsA family transport-energizing ATPase [K01551; EC 7.3.2.7, 7.3.-.-]
- G3A49_08150: TRC40/GET3/ArsA family transport-energizing ATPase [K01551; EC 7.3.2.7, 7.3.-.-]
- G3A49_08370: twin-arginine translocase TatA/TatE family subunit [K03116]
- G3A49_09025: twin-arginine translocase TatA/TatE family subunit [K03116]
- G3A49_01320: preprotein translocase subunit TatC [K03118]
- G3A49_01325: preprotein translocase subunit TatC [K03118]
- G3A49_16715: S26 family signal peptidase [K13280; EC 3.4.21.89]
- G3A49_00400: S26 family signal peptidase [K13280; EC 3.4.21.89]
- G3A49_07485: signal peptidase I [K13280; EC 3.4.21.89]
